Reactions with no subsystem in Lactobacillus crispatus (part 1 of 2)
Subsystem of Lactobacillus crispatus strain ATCC 33820 (Tjmoutinho/Lactobacillus), a genome-scale metabolic model of Lactobacillus crispatus. It holds 254 reactions and 182 genes.

- H2O + N-Acyl-L-aspartate <=> L-Aspartate + Carboxylic acid in the cytosol. N-Acyl-L-aspartate amidohydrolase (EC 3.5.1.15), encoded by 47770__SBML_DOT@SBML_DOT__peg_._163.
- H2O + gly-asp-L <=> Glycine + L-Aspartate in the cytosol. aminopeptidase (EC 3.4.13.18), encoded by 47770__SBML_DOT@SBML_DOT__peg_._1353 or 47770__SBML_DOT@SBML_DOT__peg_._696.
- H2O + Gly-Phe <=> Glycine + L-Phenylalanine in the cytosol. Gly-Phe aminopeptidase (EC 3.4.11.2), encoded by 47770__SBML_DOT@SBML_DOT__peg_._1353 or 47770__SBML_DOT@SBML_DOT__peg_._696.
- H2O + L-alanylglycine <=> Glycine + L-Alanine in the cytosol. aminopeptidase (EC 3.4.13.18), encoded by 47770__SBML_DOT@SBML_DOT__peg_._1353 or 47770__SBML_DOT@SBML_DOT__peg_._696.
- H2O + Gly-Tyr <=> Glycine + L-Tyrosine in the cytosol. Gly-Try aminopeptidase (EC 3.4.11.2), encoded by 47770__SBML_DOT@SBML_DOT__peg_._1353 or 47770__SBML_DOT@SBML_DOT__peg_._696.
- H2O + Gly-Gln <=> Glycine + L-Glutamine in the cytosol. aminopeptidase (EC 3.4.13.18), encoded by 47770__SBML_DOT@SBML_DOT__peg_._1353 or 47770__SBML_DOT@SBML_DOT__peg_._696.
- H2O + Gly-Cys <=> Glycine + L-Cysteine in the cytosol. Gly-Cys aminopeptidase (EC 3.4.11.2), encoded by 47770__SBML_DOT@SBML_DOT__peg_._1353 or 47770__SBML_DOT@SBML_DOT__peg_._696.
- H2O + gly-glu-L <=> L-Glutamate + Glycine in the cytosol. methionyl aminopeptidase, encoded by 47770__SBML_DOT@SBML_DOT__peg_._1353 or 47770__SBML_DOT@SBML_DOT__peg_._696.
- ATP + L-Glutamate + 10-Formyltetrahydrofolate => ADP + Phosphate + H+ + 10-Formyl-THF-L-glutamate in the cytosol. 10-Formyltetrahydrofolate:L-glutamate ligase (ADP-forming) (EC 6.3.2.12, 6.3.2.17), encoded by 47770__SBML_DOT@SBML_DOT__peg_._1663 and 47770__SBML_DOT@SBML_DOT__peg_._1663.
- H2O + ala-L-glu-L <=> L-Glutamate + L-Alanine in the cytosol. methionyl aminopeptidase, encoded by 47770__SBML_DOT@SBML_DOT__peg_._1353 or 47770__SBML_DOT@SBML_DOT__peg_._696.
- 2-Oxoglutarate + 4-Hydroxy-L-glutamate <=> L-Glutamate + 4-Hydroxy-2-oxoglutarate in the cytosol. 4-Hydroxy-L-glutamate:2-oxoglutarate aminotransferase (EC 2.6.1.23), encoded by 47770__SBML_DOT@SBML_DOT__peg_._1781.
- ATP + L-Glutamate + H+ <=> ADP + L-Glutamyl 1-phosphate in the cytosol. ATP:L-glutamate 1-phosphotransferase (EC 2.7.2.13), encoded by 47770__SBML_DOT@SBML_DOT__peg_._1885.
- 41.2914 ATP + 0.00793966 NAD + 0.00793966 NADP + 0.00793966 CoA + 0.00793966 FAD + 0.00793966 Pyridoxal phosphate + 0.00793966 S-Adenosyl-L-methionine + 0.261005 L-Glutamate + 0.00793966 Heme + 0.00793966 Mn2+ + 0.409331 Glycine + 0.00793966 Zn2+ + 0.267561 L-Alanine + 0.0424026 GTP + 0.323695 L-Lysine + 0.148326 L-Aspartate + 0.00793966 GSH + 0.00793966 Sulfate + 0.193398 L-Arginine + 0.0261242 CTP + 0.261005 L-Glutamine + 0.216753 L-Serine + 0.00793966 TPP + 0.00793966 Cu2+ + 0.113498 L-Methionine + 0.0282247 UTP + 0.00793966 Ca2+ + 0.0544956 L-Tryptophan + 0.176189 L-Phenylalanine + 41.257 H+ + 0.11104 L-Tyrosine + 0.056954 L-Cysteine + 0.00793966 Tetrahydrofolate + 0.00793966 Cl- + 0.34746 L-Leucine + 0.0170347 dATP + 0.00793966 Putrescine + 0.0819482 L-Histidine + 0.161028 L-Proline + 0.148326 L-Asparagine + 0.00793966 Co2+ + 0.307716 L-Valine + 0.186842 L-Threonine + 0.00793966 Calomide + 0.00793966 10-Formyltetrahydrofolate + 0.00793966 K+ + 0.00793966 Riboflavin + 0.00984239 dGTP + 0.00793966 Mg + 0.00793966 Spermidine + 0.270429 L-Isoleucine + 0.00793966 5-Methyltetrahydrofolate + 0.00984239 dCTP + 0.0170347 TTP + 0.00793966 Siroheme + 0.00180606 Bactoprenyl diphosphate + 0.00793966 Fe2+ + 0.00793966 fe3 + 0.00180606 tcam + 0.00793966 ACP + 0.00793966 2-Demethylmenaquinone 8 + 0.00793966 Menaquinone 8 + 0.00858713 phosphatidylethanolamine dioctadecanoyl + 0.00858713 Phosphatidylglycerol dioctadecanoyl + 0.00793966 Ubiquinone-8 + 0.00180606 Peptidoglycan polymer (n subunits) + 0.00180606 glycerol teichoic acid (n=45), linked, unsubstituted + 0.00180606 glycerol teichoic acid (n=45), linked, D-ala substituted + 0.00180606 glycerol teichoic acid (n=45), linked, glucose substituted + 0.00858713 Diisoheptadecanoylphosphatidylethanolamine + 0.00858713 Dianteisoheptadecanoylphosphatidylethanolamine + 0.00858713 Diisoheptadecanoylphosphatidylglycerol + 0.00858713 Dianteisoheptadecanoylphosphatidylglycerol + 0.00180606 Stearoyllipoteichoic acid (n=24), linked, unsubstituted + 0.00180606 Isoheptadecanoyllipoteichoic acid (n=24), linked, unsubstituted + 0.00180606 Anteisoheptadecanoyllipoteichoic acid (n=24), linked, unsubstituted + 0.00180606 Stearoyllipoteichoic acid (n=24), linked, glucose substituted + 0.00180606 Isoheptadecanoyllipoteichoic acid (n=24), linked, glucose substituted + 0.00180606 Anteisoheptadecanoyllipoteichoic acid (n=24), linked, glucose substituted + 0.00180606 Stearoyllipoteichoic acid (n=24), linked, N-acetyl-D-glucosamine + 0.00180606 Isoheptadecanoyllipoteichoic acid (n=24), linked, N-acetyl-D-glucosamine + 0.00180606 Anteisoheptadecanoyllipoteichoic acid (n=24), linked, N-acetyl-D-glucosamine + 0.00180606 Stearoyllipoteichoic acid (n=24), linked, D-alanine substituted + 0.00180606 Isoheptadecanoyllipoteichoic acid (n=24), linked, D-alanine substituted + 0.00180606 Anteisoheptadecanoyllipoteichoic acid (n=24), linked, D-alanine substituted + 0.00858713 Stearoylcardiolipin (B. subtilis) + 0.00858713 Isoheptadecanoylcardiolipin (B. subtilis) + 0.00858713 Anteisoheptadecanoylcardiolipin (B. subtilis) + Protein biosynthesis + DNA replication + RNA transcription => 45.354 H2O + 41.257 ADP + 41.2491 Phosphate + 0.1849 PPi + 0.00793966 Dimethylbenzimidazole + 0.00793966 Cobinamide + Biomass + 0.00793966 apo-ACP + 0.00722423 Peptidoglycan polymer (n-1 subunits) in the cytosol. GramPositiveBiomass auto biomass, no gene assigned.
- Undecaprenyl-diphospho-N-acetylmuramoyl--N-acetylglucosamine-L-ala-D-glu-meso-2-6-diaminopimeloyl-D-ala-D-ala + Peptidoglycan polymer (n-1 subunits) <=> Bactoprenyl diphosphate + Peptidoglycan polymer (n subunits) in the cytosol. Peptidoglycan subunit synthesis, encoded by 47770__SBML_DOT@SBML_DOT__peg_._2101 or 47770__SBML_DOT@SBML_DOT__peg_._852.
- Prenol-45n teichoic acid + Peptidoglycan polymer (n-1 subunits) => H+ + Undecaprenylphosphate + glycerol teichoic acid (n=45), linked, unsubstituted in the cytosol. Teichoic acid (unsubstituted) export (EC 3.6.3.40), no gene assigned.
- Prenol-45n teichoic acid-alanine substituted + Peptidoglycan polymer (n-1 subunits) => H+ + Undecaprenylphosphate + glycerol teichoic acid (n=45), linked, D-ala substituted in the cytosol. Teichoic acid (D-alanine substituted) export (EC 3.6.3.40), no gene assigned.
- Prenol-45n teichoic acid-glucose substituted + Peptidoglycan polymer (n-1 subunits) => H+ + Undecaprenylphosphate + glycerol teichoic acid (n=45), linked, glucose substituted in the cytosol. Teichoic acid (glucose substituted) export (EC 3.6.3.40), no gene assigned.
- H2O + ala-L-Thr-L <=> L-Alanine + L-Threonine in the cytosol. methionyl aminopeptidase, encoded by 47770__SBML_DOT@SBML_DOT__peg_._1353 or 47770__SBML_DOT@SBML_DOT__peg_._696.
- H2O + Ala-Gln <=> L-Alanine + L-Glutamine in the cytosol. aminopeptidase (EC 3.4.13.18), encoded by 47770__SBML_DOT@SBML_DOT__peg_._1353 or 47770__SBML_DOT@SBML_DOT__peg_._696.
- H2O + ala-L-asp-L <=> L-Alanine + L-Aspartate in the cytosol. aminopeptidase (EC 3.4.13.18), encoded by 47770__SBML_DOT@SBML_DOT__peg_._1353 or 47770__SBML_DOT@SBML_DOT__peg_._696.
- H2O + Ala-His <=> L-Alanine + L-Histidine in the cytosol. aminopeptidase (EC 3.4.13.18), encoded by 47770__SBML_DOT@SBML_DOT__peg_._1353 or 47770__SBML_DOT@SBML_DOT__peg_._696.
- H2O + H+ + met-L-ala-L <=> L-Alanine + L-Methionine in the cytosol. methionyl aminopeptidase, encoded by 47770__SBML_DOT@SBML_DOT__peg_._1353 or 47770__SBML_DOT@SBML_DOT__peg_._696.
- H2O + Gly-Met <=> Glycine + L-Methionine in the cytosol. aminopeptidase (EC 3.4.13.18), encoded by 47770__SBML_DOT@SBML_DOT__peg_._1353 or 47770__SBML_DOT@SBML_DOT__peg_._696.
- H2O + Gly-Leu <=> Glycine + L-Leucine in the cytosol. Gly-Leu aminopeptidase (EC 3.4.11.2), encoded by 47770__SBML_DOT@SBML_DOT__peg_._1353 or 47770__SBML_DOT@SBML_DOT__peg_._696.
- H2O + Glycodeoxycholate <=> Glycine + Deoxycholate in the cytosol. Glycodeoxycholate amidohydrolase (EC 3.5.1.24), encoded by 47770__SBML_DOT@SBML_DOT__peg_._27.
- H2O + gly-asn-L <=> Glycine + L-Asparagine in the cytosol. methionyl aminopeptidase, encoded by 47770__SBML_DOT@SBML_DOT__peg_._1353 or 47770__SBML_DOT@SBML_DOT__peg_._696.
- H2O + Taurodeoxycholate <=> Taurine + Deoxycholate in the cytosol. Taurodeoxycholate amidohydrolase (EC 3.5.1.24), encoded by 47770__SBML_DOT@SBML_DOT__peg_._27.
- ATP + L-Tyrosine + L-Cysteine + 1-deoxy-D-xylulose5-phosphate => H2O + CO2 + PPi + AMP + L-Alanine + 2 H+ + 4-Methyl-5--2-phosphoethyl-thiazole + 4-Hydroxy-benzylalcohol in the cytosol. thiazole phosphate synthesis, encoded by 47770__SBML_DOT@SBML_DOT__peg_._1690.
- Succinate + H+ + Cystathionine <=> L-Cysteine + O-Succinyl-L-homoserine in the cytosol. O-Succinyl-L-homoserine succinate-lyase (adding cysteine) (EC 2.5.1.48), encoded by 47770__SBML_DOT@SBML_DOT__peg_._1080.
- H2O + O-Acylcarnitine <=> Carboxylic acid + H+ + Carnitine in the cytosol. O-Acylcarnitine acylhydrolase (EC 3.1.1.28), encoded by 47770__SBML_DOT@SBML_DOT__peg_._244.
- H2O + Amide <=> NH3 + Carboxylic acid in the cytosol. rxn07056 (EC 3.5.1.1, 3.5.1.12, 3.5.1.19), encoded by 47770__SBML_DOT@SBML_DOT__peg_._2041.
- 24 CDPglycerol + Diglucosyl-1,2 diisohexadecanoylglycerol <=> 24 CMP + 24 H+ + Isohexadecanoyllipoteichoic acid (n=24), linked, unsubstituted in the cytosol. isohexadecanoyl-lipoteichoic acid synthesis (n=24), linked, unsubstituted (EC 2.7.8.12), encoded by 47770__SBML_DOT@SBML_DOT__peg_._31.
- 24 ATP + 24 D-Alanine + Isohexadecanoyllipoteichoic acid (n=24), linked, unsubstituted => 24 PPi + 24 AMP + 48 H+ + Isohexadecanoyllipoteichoic acid (n=24), linked, D-alanine substituted in the cytosol. isohexadecanoyl-lipoteichoic acid synthesis (n=24), unlinked, D-alanine substituted, encoded by 47770__SBML_DOT@SBML_DOT__peg_._915.
- 24 UDP-glucose + Isohexadecanoyllipoteichoic acid (n=24), linked, unsubstituted <=> 24 UDP + Isohexadecanoyllipoteichoic acid (n=24), linked, glucose substituted in the cytosol. isohexadecanoyl-lipoteichoic acid synthesis (n=24), linked, glucose substituted (EC 2.4.1.52), encoded by 47770__SBML_DOT@SBML_DOT__peg_._35.
- => DNA replication in the cytosol. DNA replication, encoded by (47770__SBML_DOT@SBML_DOT__peg_._104 or 47770__SBML_DOT@SBML_DOT__peg_._196) and (47770__SBML_DOT@SBML_DOT__peg_._118 or 47770__SBML_DOT@SBML_DOT__peg_._1227) and 47770__SBML_DOT@SBML_DOT__peg_._1007 and 47770__SBML_DOT@SBML_DOT__peg_._110 and 47770__SBML_DOT@SBML_DOT__peg_._111 and 47770__SBML_DOT@SBML_DOT__peg_._1243 and 47770__SBML_DOT@SBML_DOT__peg_._1246 and 47770__SBML_DOT@SBML_DOT__peg_._1247 and 47770__SBML_DOT@SBML_DOT__peg_._1250 and 47770__SBML_DOT@SBML_DOT__peg_._1251 and 47770__SBML_DOT@SBML_DOT__peg_._1577 and 47770__SBML_DOT@SBML_DOT__peg_._1578 and 47770__SBML_DOT@SBML_DOT__peg_._1644 and 47770__SBML_DOT@SBML_DOT__peg_._1710 and 47770__SBML_DOT@SBML_DOT__peg_._1914 and 47770__SBML_DOT@SBML_DOT__peg_._26 and 47770__SBML_DOT@SBML_DOT__peg_._296 and 47770__SBML_DOT@SBML_DOT__peg_._535 and 47770__SBML_DOT@SBML_DOT__peg_._683.
- ATP + H+ + ribose-5-phosphate <=> ADP + Ribose 1,5-bisphosphate in the cytosol. ATP:D-ribose-5-phosphate 1-phosphotransferase (EC 2.7.1.18), encoded by 47770__SBML_DOT@SBML_DOT__peg_._1088.
- CTP + 1,2-diisohexadecanoyl-sn-glycerol 3-phosphate <=> PPi + H+ + CDP-1,2-diisohexadecanoylglycerol in the cytosol. isohexadecanoyl-phosphatidate cytidylyltransferase (EC 2.7.7.41), encoded by 47770__SBML_DOT@SBML_DOT__peg_._2011.
- Glycerol-3-phosphate + CDP-1,2-diisohexadecanoylglycerol <=> CMP + Diisohexadecanoylphosphatidylglycerophosphate in the cytosol. isohexadecanoyl-CDPdiacylglycerol:sn-glycerol-3-phosphate 3-phosphatidyltransferase (EC 2.7.8.5), encoded by 47770__SBML_DOT@SBML_DOT__peg_._254.
- CMP-N-acetylneuraminate + GT1a <=> CMP + H+ + GQ1 in the cytosol. rxn03463 (EC 2.4.99.8), encoded by 47770__SBML_DOT@SBML_DOT__peg_._689.
- Neu5Ac + GT1b <=> H2O + GQ1 in the cytosol. Acylneuraminyl hydrolase (EC 3.2.1.18), encoded by 47770__SBML_DOT@SBML_DOT__peg_._529.
- H2O + LACT <=> D-Glucose + Galactose in the cytosol. Lactose galactohydrolase (EC 3.2.1.108, 3.2.1.23), encoded by 47770__SBML_DOT@SBML_DOT__peg_._1206 or 47770__SBML_DOT@SBML_DOT__peg_._1209 or 47770__SBML_DOT@SBML_DOT__peg_._1205 or 47770__SBML_DOT@SBML_DOT__peg_._1209.
- H2O + Maltopentaose <=> D-Glucose + Maltotetraose in the cytosol. Maltodextrin glucosidase (maltopentaose), encoded by 47770__SBML_DOT@SBML_DOT__peg_._1614 or 47770__SBML_DOT@SBML_DOT__peg_._1824 or 47770__SBML_DOT@SBML_DOT__peg_._1972 or 47770__SBML_DOT@SBML_DOT__peg_._280.
- H2O + Maltohexaose <=> D-Glucose + Maltopentaose in the cytosol. Maltodextrin glucosidase (maltohexaose), encoded by 47770__SBML_DOT@SBML_DOT__peg_._1614 or 47770__SBML_DOT@SBML_DOT__peg_._1824 or 47770__SBML_DOT@SBML_DOT__peg_._1972 or 47770__SBML_DOT@SBML_DOT__peg_._280.
- H2O + Maltotetraose <=> D-Glucose + Amylotriose in the cytosol. Maltodextrin glucosidase (maltotetraose), encoded by 47770__SBML_DOT@SBML_DOT__peg_._1614 or 47770__SBML_DOT@SBML_DOT__peg_._1824 or 47770__SBML_DOT@SBML_DOT__peg_._1972 or 47770__SBML_DOT@SBML_DOT__peg_._280.
- D-Glucose <=> D-Fructose in the cytosol. D-glucose aldose-ketose-isomerase (EC 5.3.1.5), encoded by 47770__SBML_DOT@SBML_DOT__peg_._1084.
- ATP + D-Fructose <=> ADP + H+ + D-fructose-6-phosphate in the cytosol. ATP:D-fructose 6-phosphotransferase (EC 2.7.1.1, 2.7.1.4), encoded by 47770__SBML_DOT@SBML_DOT__peg_._1425.
- ITP + D-fructose-6-phosphate <=> H+ + IDP + D-fructose-1,6-bisphosphate in the cytosol. ITP:D-fructose-6-phosphate 1-phosphotransferase (EC 2.7.1.11), encoded by 47770__SBML_DOT@SBML_DOT__peg_._1291 or 47770__SBML_DOT@SBML_DOT__peg_._1292.
- UTP + D-fructose-6-phosphate <=> UDP + H+ + D-fructose-1,6-bisphosphate in the cytosol. UTP:D-fructose-6-phosphate 1-phosphotransferase (EC 2.7.1.11), encoded by 47770__SBML_DOT@SBML_DOT__peg_._1291 or 47770__SBML_DOT@SBML_DOT__peg_._1292.
- ADP + D-fructose-6-phosphate <=> AMP + 2 H+ + D-fructose-1,6-bisphosphate in the cytosol. ADP:D-fructose-6-phosphate 1-phosphotransferase (EC 2.7.1.146), encoded by 47770__SBML_DOT@SBML_DOT__peg_._380.
- CTP + D-fructose-6-phosphate <=> H+ + CDP + D-fructose-1,6-bisphosphate in the cytosol. CTP:D-fructose-6-phosphate 1-phosphotransferase (EC 2.7.1.11), encoded by 47770__SBML_DOT@SBML_DOT__peg_._1291 or 47770__SBML_DOT@SBML_DOT__peg_._1292.
- D-mannose-6-phosphate <=> D-fructose-6-phosphate in the cytosol. D-mannose-6-phosphate aldose-ketose-isomerase (EC 5.3.1.8), encoded by 47770__SBML_DOT@SBML_DOT__peg_._1780.
- D-glucose-6-phosphate <=> D-fructose-6-phosphate in the cytosol. D-glucose-6-phosphate aldose-ketose-isomerase (EC 5.3.1.9), encoded by 47770__SBML_DOT@SBML_DOT__peg_._1084.
- H2O + Maltoheptaose <=> D-Glucose + Maltohexaose in the cytosol. Maltodextrin glucosidase (maltoheptaose), encoded by 47770__SBML_DOT@SBML_DOT__peg_._1614 or 47770__SBML_DOT@SBML_DOT__peg_._1824 or 47770__SBML_DOT@SBML_DOT__peg_._1972 or 47770__SBML_DOT@SBML_DOT__peg_._280.
- H2O + alpha-Methyl-D-glucoside <=> D-Glucose + Methanol in the cytosol. beta-glucosidase (methyl-alpha-D-glucoside) (EC 3.2.1.21), encoded by 47770__SBML_DOT@SBML_DOT__peg_._529.
- H2O + beta-Methylglucoside <=> D-Glucose + Methanol in the cytosol. beta-glucosidase (EC 3.2.1.21), encoded by 47770__SBML_DOT@SBML_DOT__peg_._529.
- H2O + GA1 <=> Galactose + GA2 in the cytosol. Gal-beta1->3GalNAc-beta1->4Gal-beta1->4Glc-beta1->1'Cer galactohydrolase (EC 3.2.1.23), encoded by 47770__SBML_DOT@SBML_DOT__peg_._1209.
- H2O + GM2 <=> Neu5Ac + GA2 in the cytosol. rxn06752 (EC 3.2.1.18), encoded by 47770__SBML_DOT@SBML_DOT__peg_._529.
- Neu5Ac + LacCer <=> H2O + GM3 in the cytosol. rxn06394 (EC 3.2.1.18), encoded by 47770__SBML_DOT@SBML_DOT__peg_._529.
- H2O + GT1b <=> Neu5Ac + GD1b in the cytosol. rxn03467 (EC 3.2.1.18), encoded by 47770__SBML_DOT@SBML_DOT__peg_._529.
- Neu5Ac + GM1 <=> H2O + GD1a in the cytosol. rxn06760 (EC 3.2.1.18), encoded by 47770__SBML_DOT@SBML_DOT__peg_._529.
- CMP-N-acetylneuraminate + GD1a <=> CMP + H+ + GT1b in the cytosol. rxn03185 (EC 2.4.99.8), encoded by 47770__SBML_DOT@SBML_DOT__peg_._689.
- CMP-N-acetylneuraminate + GM1 <=> CMP + H+ + GD1b in the cytosol. rxn06759 (EC 2.4.99.8), encoded by 47770__SBML_DOT@SBML_DOT__peg_._689.
- ATP + Nucleoside phosphate <=> ADP + NDP in the cytosol. ATP:nucleoside-phosphate phosphotransferase (EC 2.7.4.4), encoded by 47770__SBML_DOT@SBML_DOT__peg_._685.
- CTP + 1,2-ditetradec-7-enoyl-sn-glycerol 3-phosphate <=> PPi + H+ + CDP-1,2-ditetradec-7-enoylglycerol in the cytosol. CDP-diacylglycerol synthetase (n-C14:1) (EC 2.7.7.41), encoded by 47770__SBML_DOT@SBML_DOT__peg_._2011.
- Glycerol-3-phosphate + CDP-1,2-ditetradec-7-enoylglycerol <=> CMP + Phosphatidylglycerophosphate ditetradec-7-enoyl in the cytosol. Phosphatidylglycerol synthase (n-C14:1) (EC 2.7.8.5), encoded by 47770__SBML_DOT@SBML_DOT__peg_._254.
- H2O + Glycerophosphoglycerol <=> H+ + Glycerol-3-phosphate + Glycerol in the cytosol. Glycerophosphodiester phosphodiesterase (Glycerophosphoglycerol) (EC 3.1.4.46), encoded by 47770__SBML_DOT@SBML_DOT__peg_._1594 or 47770__SBML_DOT@SBML_DOT__peg_._485 or 47770__SBML_DOT@SBML_DOT__peg_._52.
- Glycerol-3-phosphate + CDP-1,2-diisopentadecanoylglycerol <=> CMP + Diisopentadecanoylphosphatidylglycerophosphate in the cytosol. isopentadecanoyl-CDPdiacylglycerol:sn-glycerol-3-phosphate 3-phosphatidyltransferase (EC 2.7.8.5), encoded by 47770__SBML_DOT@SBML_DOT__peg_._254.
- Glycerol-3-phosphate + CDP-1,2-dianteisopentadecanoylglycerol <=> CMP + Dianteisopentadecanoylphosphatidylglycerophosphate in the cytosol. anteisopentadecanoyl-CDPdiacylglycerol:sn-glycerol-3-phosphate 3-phosphatidyltransferase (EC 2.7.8.5), encoded by 47770__SBML_DOT@SBML_DOT__peg_._254.
- Glycerol-3-phosphate + CDP-1,2-dihexadecanoylglycerol <=> CMP + Phosphatidylglycerophosphate dihexadecanoyl in the cytosol. Phosphatidylglycerol synthase (n-C16:0) (EC 2.7.8.5), encoded by 47770__SBML_DOT@SBML_DOT__peg_._254.
- Glycerol-3-phosphate + CDP-1,2-dioctadec-11-enoylglycerol <=> CMP + Phosphatidylglycerophosphate dioctadec-11-enoyl in the cytosol. Phosphatidylglycerol synthase (n-C18:1) (EC 2.7.8.5), encoded by 47770__SBML_DOT@SBML_DOT__peg_._254.
- Glycerol-3-phosphate + CDP-1,2-dioctadecanoylglycerol <=> CMP + Phosphatidylglycerophosphate dioctadecanoyl in the cytosol. Phosphatidylglycerol synthase (n-C18:0) (EC 2.7.8.5), encoded by 47770__SBML_DOT@SBML_DOT__peg_._254.
- Glycerol-3-phosphate + CDP-1,2-dianteisoheptadecanoylglycerol <=> CMP + Dianteisoheptadecanoylphosphatidylglycerophosphate in the cytosol. anteisoheptadecanoyl-CDPdiacylglycerol:sn-glycerol-3-phosphate 3-phosphatidyltransferase (EC 2.7.8.5), encoded by 47770__SBML_DOT@SBML_DOT__peg_._254.
- H2O + Dianteisoheptadecanoylphosphatidylglycerophosphate => Phosphate + H+ + Dianteisoheptadecanoylphosphatidylglycerol in the cytosol. anteisoheptadecanoyl-Phosphatidylglycerophosphate phosphohydrolase (EC 3.1.3.27), no gene assigned.
- 2 Dianteisoheptadecanoylphosphatidylglycerol => Glycerol + Anteisoheptadecanoylcardiolipin (B. subtilis) in the cytosol. anteisoheptadecanoyl-cardiolipin synthase, no gene assigned.
- Glycerol-3-phosphate + CDP-1,2-ditetradecanoylglycerol <=> CMP + Phosphatidylglycerophosphate ditetradecanoyl in the cytosol. Phosphatidylglycerol synthase (n-C14:0) (EC 2.7.8.5), encoded by 47770__SBML_DOT@SBML_DOT__peg_._254.
- Glycerol-3-phosphate + CDP-1,2-diisoheptadecanoylglycerol <=> CMP + Diisoheptadecanoylphosphatidylglycerophosphate in the cytosol. isoheptadecanoyl-CDPdiacylglycerol:sn-glycerol-3-phosphate 3-phosphatidyltransferase (EC 2.7.8.5), encoded by 47770__SBML_DOT@SBML_DOT__peg_._254.
- H2O + Diisoheptadecanoylphosphatidylglycerophosphate => Phosphate + H+ + Diisoheptadecanoylphosphatidylglycerol in the cytosol. isoheptadecanoyl-Phosphatidylglycerophosphate phosphohydrolase (EC 3.1.3.27), no gene assigned.
- 2 Diisoheptadecanoylphosphatidylglycerol => Glycerol + Isoheptadecanoylcardiolipin (B. subtilis) in the cytosol. isoheptadecanoyl-cardiolipin synthase, no gene assigned.
- Glycerol-3-phosphate + CDP-1,2-diisotetradecanoylglycerol <=> CMP + Diisotetradecanoylphosphatidylglycerophosphate in the cytosol. isotetradecanoyl-CDPdiacylglycerol:sn-glycerol-3-phosphate 3-phosphatidyltransferase (EC 2.7.8.5), encoded by 47770__SBML_DOT@SBML_DOT__peg_._254.
- Glycerol-3-phosphate + CDP-1,2-didodecanoylglycerol <=> CMP + Phosphatidylglycerophosphate didodecanoyl in the cytosol. Phosphatidylglycerol synthase (n-C12:0) (EC 2.7.8.5), encoded by 47770__SBML_DOT@SBML_DOT__peg_._254.
- Glycerol-3-phosphate + CDP-1,2-dihexadec-9-enoylglycerol <=> CMP + Phosphatidylglycerophosphate dihexadec-9-enoyl in the cytosol. Phosphatidylglycerol synthase (n-C16:1) (EC 2.7.8.5), encoded by 47770__SBML_DOT@SBML_DOT__peg_._254.
- 2 H+ + Glycerol-3-phosphate + ocdca => H2O + 2-octadecanoyl-sn-glycerol 3-phosphate in the cytosol. Lysophospholipase L2 (2-acylglycerophosphotidate, n-C18:0) (EC 3.1.1.5), no gene assigned.
- H+ + ocdca + 2-octadecanoyl-sn-glycerol 3-phosphate => H2O + 1,2-dioctadecanoyl-sn-glycerol 3-phosphate in the cytosol. Phospholipase A1 (phosphatidate, n-C18:0) (periplasm) (EC 3.1.1.32), no gene assigned.
- CTP + 1,2-dioctadecanoyl-sn-glycerol 3-phosphate <=> PPi + H+ + CDP-1,2-dioctadecanoylglycerol in the cytosol. CDP-diacylglycerol synthetase (n-C18:0) (EC 2.7.7.41), encoded by 47770__SBML_DOT@SBML_DOT__peg_._2011.
- ADP + 1,2-dioctadecanoyl-sn-glycerol 3-phosphate => ATP + 1,2-Diacyl-sn-glycerol dioctadecanoyl in the cytosol. diacylglycerol kinase (n-C18:0) (EC 2.7.1.107), no gene assigned.
- UDP-glucose + 1,2-Diacyl-sn-glycerol dioctadecanoyl => UDP + Monoglucosyl-1,2 distearoylglycerol in the cytosol. stearoyl-UDP-glucosyltransferase (monoglucosyl), no gene assigned.
- UDP-glucose + Monoglucosyl-1,2 distearoylglycerol => UDP + Diglucosyl-1,2 distearoylglycerol in the cytosol. stearoyl-UDP-glucosyltransferase (diglucosyl), no gene assigned.
- 24 CDPglycerol + Diglucosyl-1,2 distearoylglycerol <=> 24 CMP + 24 H+ + Stearoyllipoteichoic acid (n=24), linked, unsubstituted in the cytosol. stearoyl-lipoteichoic acid synthesis (n=24), linked, unsubstituted (EC 2.7.8.12), encoded by 47770__SBML_DOT@SBML_DOT__peg_._31.
- 24 UDP-glucose + Stearoyllipoteichoic acid (n=24), linked, unsubstituted <=> 24 UDP + Stearoyllipoteichoic acid (n=24), linked, glucose substituted in the cytosol. stearoyl-lipoteichoic acid synthesis (n=24), linked, glucose substituted (EC 2.4.1.52), encoded by 47770__SBML_DOT@SBML_DOT__peg_._35.
- 24 ATP + 24 D-Alanine + Stearoyllipoteichoic acid (n=24), linked, unsubstituted => 24 PPi + 24 AMP + 48 H+ + Stearoyllipoteichoic acid (n=24), linked, D-alanine substituted in the cytosol. stearoyl-lipoteichoic acid synthesis (n=24), unlinked, D-alanine substituted, encoded by 47770__SBML_DOT@SBML_DOT__peg_._915.
- 24 UDP-N-acetylglucosamine + Stearoyllipoteichoic acid (n=24), linked, unsubstituted => 24 UDP + Stearoyllipoteichoic acid (n=24), linked, N-acetyl-D-glucosamine in the cytosol. stearoyl-lipoteichoic acid synthesis (n=24), linked, N-acetylglucosamine substituted (EC 2.7.8.-), no gene assigned.
- Glycerol-3-phosphate + fa12coa => CoA + 1-anteisoheptadecanoyl-sn-glycerol 3-phosphate in the cytosol. anteisoheptadecanoyl-glycerol-3-phosphate O-acyltransferase (EC 2.3.1.15), no gene assigned.
- fa12coa + 1-anteisoheptadecanoyl-sn-glycerol 3-phosphate => CoA + H+ + 1,2-dianteisoheptadecanoyl-sn-glycerol 3-phosphate in the cytosol. anteisoheptadecanoyl-1-acylglycerol-3-phosphate O-acyltransferase (EC 2.3.1.51), no gene assigned.
- CTP + 1,2-dianteisoheptadecanoyl-sn-glycerol 3-phosphate <=> PPi + H+ + CDP-1,2-dianteisoheptadecanoylglycerol in the cytosol. anteisoheptadecanoyl-phosphatidate cytidylyltransferase (EC 2.7.7.41), encoded by 47770__SBML_DOT@SBML_DOT__peg_._2011.
- L-Serine + CDP-1,2-dianteisoheptadecanoylglycerol => CMP + 2 H+ + Dianteisoheptadecanoylphosphatidylserine in the cytosol. anteisoheptadecanoyl-CDPdiacylglycerol-serine O-phosphatidyltransferase (EC 2.7.8.8), no gene assigned.
- 2 H+ + Dianteisoheptadecanoylphosphatidylserine => CO2 + Dianteisoheptadecanoylphosphatidylethanolamine in the cytosol. anteisoheptadecanoyl-phosphatidylserine decarboxylase (EC 4.1.1.65), no gene assigned.
- ADP + 1,2-dianteisoheptadecanoyl-sn-glycerol 3-phosphate => ATP + 1,2-Dianteisoheptadecanoyl-sn-glycerol in the cytosol. anteisoheptadecanoyl-Diacylglycerol kinase (EC 2.7.1.107), no gene assigned.
- UDP-glucose + 1,2-Dianteisoheptadecanoyl-sn-glycerol => UDP + Monoglucosyl-1,2 dianteisoheptadecanoylglycerol in the cytosol. anteisoheptadecanoyl-UDP-glucosyltransferase (monoglucosyl), no gene assigned.
- UDP-glucose + Monoglucosyl-1,2 dianteisoheptadecanoylglycerol => UDP + Diglucosyl-1,2 dianteisoheptadecanoylglycerol in the cytosol. anteisoheptadecanoyl-UDP-glucosyltransferase (diglucosyl), no gene assigned.
- 24 CDPglycerol + Diglucosyl-1,2 dianteisoheptadecanoylglycerol <=> 24 CMP + 24 H+ + Anteisoheptadecanoyllipoteichoic acid (n=24), linked, unsubstituted in the cytosol. anteisoheptadecanoyl-lipoteichoic acid synthesis (n=24), linked, unsubstituted (EC 2.7.8.12), encoded by 47770__SBML_DOT@SBML_DOT__peg_._31.
- 24 UDP-glucose + Anteisoheptadecanoyllipoteichoic acid (n=24), linked, unsubstituted <=> 24 UDP + Anteisoheptadecanoyllipoteichoic acid (n=24), linked, glucose substituted in the cytosol. anteisoheptadecanoyl-lipoteichoic acid synthesis (n=24), linked, glucose substituted (EC 2.4.1.52), encoded by 47770__SBML_DOT@SBML_DOT__peg_._35.
- 24 ATP + 24 D-Alanine + Anteisoheptadecanoyllipoteichoic acid (n=24), linked, unsubstituted => 24 PPi + 24 AMP + 48 H+ + Anteisoheptadecanoyllipoteichoic acid (n=24), linked, D-alanine substituted in the cytosol. anteisoheptadecanoyl-lipoteichoic acid synthesis (n=24), unlinked, D-alanine substituted, encoded by 47770__SBML_DOT@SBML_DOT__peg_._915.
- 24 UDP-N-acetylglucosamine + Anteisoheptadecanoyllipoteichoic acid (n=24), linked, unsubstituted => 24 UDP + Anteisoheptadecanoyllipoteichoic acid (n=24), linked, N-acetyl-D-glucosamine in the cytosol. anteisoheptadecanoyl-lipoteichoic acid synthesis (n=24), linked, N-acetylglucosamine substituted (EC 2.7.8.-), no gene assigned.
- Glycerol-3-phosphate + fa11coa => CoA + 1-isoheptadecanoyl-sn-glycerol 3-phosphate in the cytosol. isoheptadecanoyl-glycerol-3-phosphate O-acyltransferase (EC 2.3.1.15), no gene assigned.
- fa11coa + 1-isoheptadecanoyl-sn-glycerol 3-phosphate => CoA + H+ + 1,2-diisoheptadecanoyl-sn-glycerol 3-phosphate in the cytosol. isoheptadecanoyl-1-acylglycerol-3-phosphate O-acyltransferase (EC 2.3.1.51), no gene assigned.
- CTP + 1,2-diisoheptadecanoyl-sn-glycerol 3-phosphate <=> PPi + H+ + CDP-1,2-diisoheptadecanoylglycerol in the cytosol. isoheptadecanoyl-phosphatidate cytidylyltransferase (EC 2.7.7.41), encoded by 47770__SBML_DOT@SBML_DOT__peg_._2011.
- L-Serine + CDP-1,2-diisoheptadecanoylglycerol => CMP + 2 H+ + Diisoheptadecanoylphosphatidylserine in the cytosol. isoheptadecanoyl-CDPdiacylglycerol-serine O-phosphatidyltransferase (EC 2.7.8.8), no gene assigned.
- 2 H+ + Diisoheptadecanoylphosphatidylserine => CO2 + Diisoheptadecanoylphosphatidylethanolamine in the cytosol. isoheptadecanoyl-phosphatidylserine decarboxylase (EC 4.1.1.65), no gene assigned.
- ADP + 1,2-diisoheptadecanoyl-sn-glycerol 3-phosphate => ATP + 1,2-Diisoheptadecanoyl-sn-glycerol in the cytosol. isoheptadecanoyl-Diacylglycerol kinase (EC 2.7.1.107), no gene assigned.
- UDP-glucose + 1,2-Diisoheptadecanoyl-sn-glycerol => UDP + Monoglucosyl-1,2 diisoheptadecanoylglycerol in the cytosol. isoheptadecanoyl-UDP-glucosyltransferase (monoglucosyl), no gene assigned.
- UDP-glucose + Monoglucosyl-1,2 diisoheptadecanoylglycerol => UDP + Diglucosyl-1,2 diisoheptadecanoylglycerol in the cytosol. isoheptadecanoyl-UDP-glucosyltransferase (diglucosyl), no gene assigned.
- 24 CDPglycerol + Diglucosyl-1,2 diisoheptadecanoylglycerol <=> 24 CMP + 24 H+ + Isoheptadecanoyllipoteichoic acid (n=24), linked, unsubstituted in the cytosol. isoheptadecanoyl-lipoteichoic acid synthesis (n=24), linked, unsubstituted (EC 2.7.8.12), encoded by 47770__SBML_DOT@SBML_DOT__peg_._31.
- 24 UDP-glucose + Isoheptadecanoyllipoteichoic acid (n=24), linked, unsubstituted <=> 24 UDP + Isoheptadecanoyllipoteichoic acid (n=24), linked, glucose substituted in the cytosol. isoheptadecanoyl-lipoteichoic acid synthesis (n=24), linked, glucose substituted (EC 2.4.1.52), encoded by 47770__SBML_DOT@SBML_DOT__peg_._35.
- 24 ATP + 24 D-Alanine + Isoheptadecanoyllipoteichoic acid (n=24), linked, unsubstituted => 24 PPi + 24 AMP + 48 H+ + Isoheptadecanoyllipoteichoic acid (n=24), linked, D-alanine substituted in the cytosol. isoheptadecanoyl-lipoteichoic acid synthesis (n=24), unlinked, D-alanine substituted, encoded by 47770__SBML_DOT@SBML_DOT__peg_._915.
- 24 UDP-N-acetylglucosamine + Isoheptadecanoyllipoteichoic acid (n=24), linked, unsubstituted => 24 UDP + Isoheptadecanoyllipoteichoic acid (n=24), linked, N-acetyl-D-glucosamine in the cytosol. isoheptadecanoyl-lipoteichoic acid synthesis (n=24), linked, N-acetylglucosamine substituted (EC 2.7.8.-), no gene assigned.
- NADH + H+ + Menaquinone 8 => NAD + Menaquinol 8 in the cytosol. NADH dehydrogenase (menaquinone-8 & 0 protons) (EC 1.6.5.3), encoded by 47770__SBML_DOT@SBML_DOT__peg_._1213 or 47770__SBML_DOT@SBML_DOT__peg_._1305.
- NADH + H+ + 2-Demethylmenaquinone 8 => NAD + 2-Demethylmenaquinol 8 in the cytosol. quinone reductase (EC 1.6.5.2, 1.6.5.3), encoded by 47770__SBML_DOT@SBML_DOT__peg_._1213 or 47770__SBML_DOT@SBML_DOT__peg_._1305.
- NAD + (R)-Mandelate <=> NADH + H+ + Benzoylformate in the cytosol. rxn02687 (EC 1.1.1.379, 1.2.1.-), encoded by 47770__SBML_DOT@SBML_DOT__peg_._511.
- H+ + 2-Aryl-2-methylmalonate <=> CO2 + 2-Arylpropionate in the cytosol. 2-Aryl-2-methylmalonate carboxy-lyase (EC 4.1.1.76), encoded by 47770__SBML_DOT@SBML_DOT__peg_._1023.
- ATP + Volemulose <=> ADP + Sedoheptulose 1-phosphate in the cytosol. ATP:sedoheptulose 1-phosphotransferase (EC 2.7.1.3), encoded by 47770__SBML_DOT@SBML_DOT__peg_._176.
- NADH + 2 H+ + Riboflavin <=> NAD + Reduced riboflavin in the cytosol. reduced-riboflavin:NAD+ oxidoreductase (EC 1.5.1.30, 1.5.1.41), encoded by 47770__SBML_DOT@SBML_DOT__peg_._692.
- NAD + TTP <=> NADP + H+ + dTDP in the cytosol. NAD kinase (dTTP) (EC 2.7.1.23), encoded by 47770__SBML_DOT@SBML_DOT__peg_._240.
- H2O + gly-pro-L => Glycine + L-Proline in the cytosol. methionyl aminopeptidase, encoded by 47770__SBML_DOT@SBML_DOT__peg_._1353 or 47770__SBML_DOT@SBML_DOT__peg_._696.
- CTP + 1,2-diisotetradecanoyl-sn-glycerol 3-phosphate <=> PPi + H+ + CDP-1,2-diisotetradecanoylglycerol in the cytosol. isotetradecanoyl-phosphatidate cytidylyltransferase (EC 2.7.7.41), encoded by 47770__SBML_DOT@SBML_DOT__peg_._2011.
- L-Lactate + Ubiquinone-8 => Pyruvate + Ubiquinol-8 in the cytosol. lactate oxidation (EC 1.1.2.3), encoded by 47770__SBML_DOT@SBML_DOT__peg_._1117 or 47770__SBML_DOT@SBML_DOT__peg_._837 or 47770__SBML_DOT@SBML_DOT__peg_._980.
- H2O + H+ + Biuret <=> CO2 + NH3 + Urea in the cytosol. Biuret amidohydrolase (EC 3.5.1.84), encoded by 47770__SBML_DOT@SBML_DOT__peg_._1182 or 47770__SBML_DOT@SBML_DOT__peg_._1701.